One subsystem of 28091.9 (emmamglass/PATHGENN), a genome-scale metabolic model of Neisseria weaveri: 11 reactions and 10 genes.
The model file names no subsystems; reactions are grouped by the subsystem or pathway that their identifiers have in BiGG, VMH, KEGG or MetaCyc, so a group may be only a fragment of its pathway.
Gene identifiers with a prefix, such as pca:Pcar_2506, appear to be sequence matches in KEGG and can belong to other species.

1. 3,4-Dihydroxyphenylglycolaldehyde Reductase, EC 1.1.1.1
   3,4-Dihydroxymandelaldehyde + NADH + H+ <-> 3,4-Dihydroxyphenylethyleneglycol + NAD  (cytosol)
   Genes: pca:Pcar_2506 or nwe:SAMEA3174300_1348 or nwe:SAMEA3174300_1246 or std:SPPN_10495

2. rxn02883, EC 4.2.1.-
   2-Oxohept-3-enedioate + H2O <-> 2,4-Dihydroxyhept-2-enedioate  (cytosol)
   Genes: bpt:Bpet2634

3. 2,4-dihydroxyhept-2-enedioate hydro-lyase, EC 4.2.1.-
   2-Hydroxyhepta-2,4-dienedioate + H2O <-> 2,4-Dihydroxyhept-2-enedioate  (cytosol)
   Genes: bpt:Bpet2634

4. 3-Maleylpyruvate cis-trans-isomerase, EC 5.2.1.2, 5.2.1.4
   Maleylpyruvate <-> 3-Fumarylpyruvate  (cytosol)
   Genes: bhz:ACR54_01361

5. 3-Fumarylpyruvate Fumarylhydrolase, EC 3.7.1.-, 3.7.1.20, 3.7.1.5
   3-Fumarylpyruvate + H2O -> Pyruvate + H+ + Fumarate  (cytosol)
   Genes: amah:DLM_2472

6. 3,4-Dihydroxy-L-Phenylalanine:Oxygen 4,5-Oxidoreductase (Recyclizing), EC 1.13.11.-, 1.13.11.29
   L-Dopa + O2 -> 4-(L-Alanin-3-yl)-2-hydroxy-cis,cis-muconate 6-semialdehyde + H+  (cytosol)
   Genes: nzo:SAMEA4504057_1529

7. 3-Hydroxyphenylacetate,NADH:oxygen oxidoreductase (3-hydroxylating), EC 1.14.13.3, 1.14.14.9
   3-Hydroxyphenylacetate + NADH + O2 + H+ -> Homoprotocatechuate + H2O + NAD  (cytosol)
   Genes: nwe:SAMEA3174300_1574

8. 4-hydroxyphenylacetate,NADH:oxygen oxidoreductase (3-hydroxylating), EC 1.14.13.3, 1.14.14.9
   4-Hydroxyphenylacetate + NADH + O2 + H+ -> Homoprotocatechuate + H2O + NAD  (cytosol)
   Genes: nwe:SAMEA3174300_1574

9. Homogentisate:oxygen 1,2-oxidoreductase (decyclizing), EC 1.13.11.5
   O2 + Homogentisate -> 4-Maleylacetoacetate + H+  (cytosol)

10. 4-Maleylacetoacetate cis-trans-isomerase, EC 5.2.1.2
   4-Maleylacetoacetate -> Fumarylacetoacetate  (cytosol)

11. 4-Fumarylacetoacetate fumarylhydrola, EC 3.7.1.2
   Fumarylacetoacetate + H2O -> H+ + Fumarate + Acetoacetate  (cytosol)
   Genes: nwe:SAMEA3174300_0907

Subsystem: Tyrosine metabolism